Demand in Homo sapiens
Subsystem of starting_model (opencobra/cobratoolbox), a genome-scale metabolic model of Homo sapiens. It holds 1 reaction.

Boundary reactions, cytosol, leaves the system: ADP-D-ribose 2-phosphate(4-).